guanine and guanosine salvage in an organism or community that the file does not name
Subsystem of bin.2 (chinnyy/Gapseq_sponge_MAGs), a genome-scale metabolic model of an organism or community that the file does not name. It holds 11 reactions and 2 genes.
The model file names no subsystems; reactions are grouped by the subsystem or pathway that their identifiers have in BiGG, VMH, KEGG or MetaCyc, so a group may be only a fragment of its pathway.

1. Adenosine:phosphate alpha-D-ribosyltransferase (rxn01138_c0), EC 2.4.2.1
   Phosphate + Adenosine ⇌ Adenine + Ribose 1-phosphate  (cytosol)
   Genes: contig_16_1722479_1721841

2. Deoxyadenosine:orthophosphate ribosyltransferase (rxn01859_c0), EC 2.4.2.1
   Phosphate + Deoxyadenosine ⇌ Adenine + deoxyribose-1-phosphate  (cytosol)
   Genes: contig_16_1722479_1721841

3. Deoxyguanosine:orthophosphate ribosyltransferase (rxn01446_c0), EC 2.4.2.1
   Phosphate + Deoxyguanosine ⇌ Guanine + deoxyribose-1-phosphate  (cytosol)
   Genes: contig_16_1722479_1721841 or contig_16_439492_440583

4. guanosine:phosphate alpha-D-ribosyltransferase (rxn01548_c0), EC 2.4.2.1
   Phosphate + Guanosine ⇌ Ribose 1-phosphate + Guanine  (cytosol)
   Genes: contig_16_1722479_1721841

5. inosine:phosphate alpha-D-ribosyltransferase (rxn01358_c0), EC 2.4.2.1
   Phosphate + Inosine ⇌ Ribose 1-phosphate + HYXN  (cytosol)
   Genes: contig_16_1722479_1721841

6. Deoxyinosine:orthophosphate ribosyltransferase (rxn01985_c0), EC 2.4.2.1
   Phosphate + Deoxyinosine ⇌ HYXN + deoxyribose-1-phosphate  (cytosol)
   Genes: contig_16_1722479_1721841 or contig_16_439492_440583

7. deoxyuridine:orthophosphate 2-deoxy-D-ribosyltransferase (rxn01799_c0), EC 2.4.2.1
   Phosphate + Deoxyuridine ⇌ Uracil + deoxyribose-1-phosphate  (cytosol)
   Genes: contig_16_1722479_1721841 or contig_16_439492_440583

8. purine-nucleoside:phosphate ribosyltransferase (rxn01684_c0), EC 2.4.2.1
   Phosphate + Nebularine ⇌ Ribose 1-phosphate + Purine  (cytosol)
   Genes: contig_16_1722479_1721841

9. N-Ribosylnicotinamide:orthophosphate ribosyltransferase (rxn01646_c0), EC 2.4.2.1
   Phosphate + N-Ribosylnicotinamide → H+ + Ribose 1-phosphate + Nicotinamide  (cytosol)
   Genes: contig_16_1722479_1721841

10. Nicotinate D-ribonucleoside:orthophosphate ribosyltransferase (rxn01647_c0), EC 2.4.2.1
   Phosphate + Nicotinate D-ribonucleoside → H+ + Ribose 1-phosphate + Niacin  (cytosol)
   Genes: contig_16_1722479_1721841

11. Xanthosine:orthophosphate ribosyltransferase (rxn01649_c0), EC 2.4.2.1
   Phosphate + Xanthosine → Ribose 1-phosphate + XAN  (cytosol)
   Genes: contig_16_1722479_1721841

Genes: contig_16_1722479_1721841, contig_16_439492_440583